Purine catabolism in Helicobacter pylori UM037
Subsystem of AGORA2 Helicobacter pylori UM037, a genome-scale metabolic model of Helicobacter pylori UM037, version 2.01. It holds 10 reactions and 9 genes.
Reactions are grouped by the subsystem they have in other AGORA2 strains.

1. 5-Hydroxyisourate amidohydrolase (5HISAH)
   5-Hydroxyisourate + Water <=> 5-Hydroxy-2-oxo-4-ureido-2,5-dihydro-1H-imidazole-5-carboxylate + proton  (cytoplasm)
   Genes: WP_015644263.1 or WP_015643905.1 or N198_RS17455 or N198_RS17890

2. Purine nucleoside:orthophosphate ribosyltransferase (PNSDOPRT)
   Nebularine + hydrogenphosphate <=> Purine + alpha-D-Ribose 1-phosphate  (cytoplasm)
   Genes: WP_015643851.1

3. Purine-Nucleoside Phosphorylase (Guanosine) (PUNP3), EC 2.4.2.1, 2.4.2.15
   Guanosine + hydrogenphosphate <=> Guanine + alpha-D-Ribose 1-phosphate  (cytoplasm)
   Genes: N198_RS17075 or WP_015643851.1 or WP_015643726.1
   Rhea 13236; KEGG R02147; MetaNetX MNXR103345

4. Purine-Nucleoside Phosphorylase (Deoxyguanosine) (PUNP4), EC 2.4.2.1, 2.4.2.4
   Deoxyguanosine + hydrogenphosphate <=> 2-Deoxy-D-ribose 1-phosphate + Guanine  (cytoplasm)
   Genes: N198_RS17075 or WP_015643851.1
   Rhea 27741; KEGG R01969; MetaNetX MNXR103346

5. Purine-Nucleoside Phosphorylase (Deoxyadenosine) (PUNP2), EC 2.4.2.1
   2-deoxyadenosine + hydrogenphosphate <=> 2-Deoxy-D-ribose 1-phosphate + Adenine  (cytoplasm)
   Genes: N198_RS17075 or WP_015643851.1
   Rhea 27745; KEGG R02557; MetaNetX MNXR103344

6. Purine-Nucleoside Phosphorylase (Deoxyinosine) (PUNP6), EC 2.4.2.1, 2.4.2.4
   Deoxyinosine + hydrogenphosphate <=> 2-Deoxy-D-ribose 1-phosphate + Hypoxanthine  (cytoplasm)
   Genes: N198_RS17075 or WP_015643851.1
   Rhea 27753; KEGG R02748; MetaNetX MNXR103348

7. Purine-Nucleoside Phosphorylase (Inosine) (PUNP5), EC 2.4.2.1, 2.4.2.15
   Inosine + hydrogenphosphate <=> Hypoxanthine + alpha-D-Ribose 1-phosphate  (cytoplasm)
   Genes: N198_RS17075 or WP_015643851.1 or WP_015643726.1
   Rhea 27649; KEGG R01863; MetaNetX MNXR103347

8. 5-Ureido-4-imidazole carboxylate hydrolase (UICH)
   5-Ureido-4-imidazole carboxylate + Water + 2 proton <=> 4-Amino-5-imidazolecarboxylic acid + Carbon dioxide + Ammonium  (cytoplasm)
   Genes: N198_RS15425

9. Ureidoglycine aminohydrolase (URDGLYAH), EC 3.5.3.26
   Water + Ureidoglycine <=> Ammonium + (-)-Ureidoglycolate  (cytoplasm)
   Genes: N198_RS15425
   MetaNetX MNXR84385

10. Xanthine phosphoribosyltransferase, reversible (XPPTr), EC 2.4.2.22, 2.4.2.8
   Diphosphate + Xanthosine 5-phosphate <=> 5-Phospho-alpha-D-ribose 1-diphosphate + Xanthine  (cytoplasm)
   Genes: N198_RS14885
   MetaNetX MNXR70076

Genes: WP_015644263.1, WP_015643905.1, N198_RS17455, N198_RS17890, WP_015643851.1, N198_RS17075, WP_015643726.1, N198_RS15425, N198_RS14885